S80_minglc_871_04-11-2021 (andreas-wagner-uzh/community-assembly-2022): Purine metabolism
Organism: an organism or community that the file does not name
11 reactions.
The model file names no subsystems; reactions are grouped by the subsystem or pathway that their identifiers have in BiGG, VMH, KEGG or MetaCyc, so a group may be only a fragment of its pathway.

- 5-Hydroxy-2-oxo-4-ureido-2,5-dihydro-1H-imidazole-5-carboxylate => CO2 + (R)-Allantoin in the cytosol. rxn04457, no gene assigned.
- H2O + adprib => AMP + Ribose 1-phosphate in the cytosol. rxn01375, no gene assigned.
- Phosphate + xtsn <=> xan + Ribose 1-phosphate in the cytosol. Xanthosine:orthophosphate ribosyltransferase, no gene assigned.
- H2O + O2 + xan => H2O2 + urate in the cytosol. Xanthine:oxygen oxidoreductase, no gene assigned.
- H2O + xan => 5-Ureido-4-imidazole carboxylate in the cytosol. rxn01543, no gene assigned.
- H2O + adn <=> NH3 + ins in the cytosol. Adenosine aminohydrolase, no gene assigned.
- Pyruvate + dATP <=> Phosphoenolpyruvate + dadp in the cytosol. dATP:pyruvate O2-phosphotransferase, no gene assigned.
- ATP + APS => Sulfate + AppppA in the cytosol. APS:ATP adenylyltransferase, no gene assigned.
- H2O + gdp => Phosphate + GMP in the cytosol. GDP phosphohydrolase, no gene assigned.
- GTP + GMP => H2O + gp4g in the cytosol. P1,P4-Bis(5'-nucleosyl)-tetraphosphate nucleotidohydrolase, no gene assigned.
- H2O + Ureidoglycine => NH3 + urdglyc in the cytosol. Ureidoglycine aminohydrolase, no gene assigned.